Transport, Inner Membrane in an organism or community that the file does not name (part 2 of 2)
Subsystem of SRR9274743.asm1 (Gibbons-Lab/2021_microbiome_course_data), a genome-scale metabolic model of an organism or community that the file does not name. It holds 223 reactions and 76 genes.
The model file names no subsystems; reactions are grouped by the subsystem or pathway that their identifiers have in BiGG, VMH, KEGG or MetaCyc, so a group may be only a fragment of its pathway.

122. Phosphatidate transport via ABC system (n-C16:0, periplasm)
   ATP [cytosol] + H2O [cytosol] + 1,2-dihexadecanoyl-sn-glycerol 3-phosphate [cytosol] -> ADP [cytosol] + H+ [cytosol] + 1,2-dihexadecanoyl-sn-glycerol 3-phosphate [periplasm] + Phosphate [cytosol]
   Genes: k141_2010_45

123. Phosphatidate transport via ABC system (n-C16:1, periplasm)
   ATP [cytosol] + H2O [cytosol] + 1,2-dihexadec-9-enoyl-sn-glycerol 3-phosphate [cytosol] -> ADP [cytosol] + H+ [cytosol] + 1,2-dihexadec-9-enoyl-sn-glycerol 3-phosphate [periplasm] + Phosphate [cytosol]
   Genes: k141_2010_45

124. Phosphatidate transport via ABC system (n-C18:0, periplasm)
   ATP [cytosol] + H2O [cytosol] + 1,2-dioctadecanoyl-sn-glycerol 3-phosphate [cytosol] -> ADP [cytosol] + H+ [cytosol] + 1,2-dioctadecanoyl-sn-glycerol 3-phosphate [periplasm] + Phosphate [cytosol]
   Genes: k141_2010_45

125. Phosphatidate transport via ABC system (n-C18:1, periplasm)
   ATP [cytosol] + H2O [cytosol] + 1,2-dioctadec-11-enoyl-sn-glycerol 3-phosphate [cytosol] -> ADP [cytosol] + H+ [cytosol] + 1,2-dioctadec-11-enoyl-sn-glycerol 3-phosphate [periplasm] + Phosphate [cytosol]
   Genes: k141_2010_45

126. Phosphatidylethanolamine transport via ABC system (n-C12:0, periplasm)
   ATP [cytosol] + H2O [cytosol] + Phosphatidylethanolamine (didodecanoyl, n-C12:0) [cytosol] -> ADP [cytosol] + H+ [cytosol] + Phosphatidylethanolamine (didodecanoyl, n-C12:0) [periplasm] + Phosphate [cytosol]
   Genes: k141_2010_45

127. Phosphatidylethanolamine transport via ABC system (n-C14:0, periplasm)
   ATP [cytosol] + H2O [cytosol] + Phosphatidylethanolamine (ditetradecanoyl, n-C14:0) [cytosol] -> ADP [cytosol] + H+ [cytosol] + Phosphatidylethanolamine (ditetradecanoyl, n-C14:0) [periplasm] + Phosphate [cytosol]
   Genes: k141_2010_45

128. Phosphatidylethanolamine transport via ABC system (n-C14:1, periplasm)
   ATP [cytosol] + H2O [cytosol] + Phosphatidylethanolamine (ditetradec-7-enoyl, n-C14:1) [cytosol] -> ADP [cytosol] + H+ [cytosol] + Phosphatidylethanolamine (ditetradec-7-enoyl, n-C14:1) [periplasm] + Phosphate [cytosol]
   Genes: k141_2010_45

129. Phosphatidylethanolamine transport via ABC system (n-C16:0, periplasm)
   ATP [cytosol] + H2O [cytosol] + Phosphatidylethanolamine (dihexadecanoyl, n-C16:0) [cytosol] -> ADP [cytosol] + H+ [cytosol] + Phosphatidylethanolamine (dihexadecanoyl, n-C16:0) [periplasm] + Phosphate [cytosol]
   Genes: k141_2010_45

130. Phosphatidylethanolamine transport via ABC system (n-C16:1, periplasm)
   ATP [cytosol] + H2O [cytosol] + Phosphatidylethanolamine (dihexadec-9enoyl, n-C16:1) [cytosol] -> ADP [cytosol] + H+ [cytosol] + Phosphatidylethanolamine (dihexadec-9enoyl, n-C16:1) [periplasm] + Phosphate [cytosol]
   Genes: k141_2010_45

131. Phosphatidylethanolamine transport via ABC system (n-C18:0, periplasm)
   ATP [cytosol] + H2O [cytosol] + Phosphatidylethanolamine (dioctadecanoyl, n-C18:0) [cytosol] -> ADP [cytosol] + H+ [cytosol] + Phosphatidylethanolamine (dioctadecanoyl, n-C18:0) [periplasm] + Phosphate [cytosol]
   Genes: k141_2010_45

132. Phosphatidylethanolamine transport via ABC system (n-C18:1, periplasm)
   ATP [cytosol] + H2O [cytosol] + Phosphatidylethanolamine (dioctadec-11-enoyl, n-C18:1) [cytosol] -> ADP [cytosol] + H+ [cytosol] + Phosphatidylethanolamine (dioctadec-11-enoyl, n-C18:1) [periplasm] + Phosphate [cytosol]
   Genes: k141_2010_45

133. Phosphatidylglycerol transport via ABC system (n-C12:0, periplasm)
   ATP [cytosol] + H2O [cytosol] + Phosphatidylglycerol (didodecanoyl, n-C12:0) [cytosol] -> ADP [cytosol] + H+ [cytosol] + Phosphatidylglycerol (didodecanoyl, n-C12:0) [periplasm] + Phosphate [cytosol]
   Genes: k141_2010_45

134. Phosphatidylglycerol transport via ABC system (n-C14:0, periplasm)
   ATP [cytosol] + H2O [cytosol] + Phosphatidylglycerol (ditetradecanoyl, n-C14:0) [cytosol] -> ADP [cytosol] + H+ [cytosol] + Phosphatidylglycerol (ditetradecanoyl, n-C14:0) [periplasm] + Phosphate [cytosol]
   Genes: k141_2010_45

135. Phosphatidylglycerol transport via ABC system (n-C14:1, periplasm)
   ATP [cytosol] + H2O [cytosol] + Phosphatidylglycerol (ditetradec-7-enoyl, n-C14:1) [cytosol] -> ADP [cytosol] + H+ [cytosol] + Phosphatidylglycerol (ditetradec-7-enoyl, n-C14:1) [periplasm] + Phosphate [cytosol]
   Genes: k141_2010_45

136. Phosphatidylglycerol transport via ABC system (n-C16:0, periplasm)
   ATP [cytosol] + H2O [cytosol] + Phosphatidylglycerol (dihexadecanoyl, n-C16:0) [cytosol] -> ADP [cytosol] + H+ [cytosol] + Phosphatidylglycerol (dihexadecanoyl, n-C16:0) [periplasm] + Phosphate [cytosol]
   Genes: k141_2010_45

137. Phosphatidylglycerol transport via ABC system (n-C16:1, periplasm)
   ATP [cytosol] + H2O [cytosol] + Phosphatidylglycerol (dihexadec-9-enoyl, n-C16:1) [cytosol] -> ADP [cytosol] + H+ [cytosol] + Phosphatidylglycerol (dihexadec-9-enoyl, n-C16:1) [periplasm] + Phosphate [cytosol]
   Genes: k141_2010_45

138. Phosphatidylglycerol transport via ABC system (n-C18:0, periplasm)
   ATP [cytosol] + H2O [cytosol] + Phosphatidylglycerol (dioctadecanoyl, n-C18:0) [cytosol] -> ADP [cytosol] + H+ [cytosol] + Phosphatidylglycerol (dioctadecanoyl, n-C18:0) [periplasm] + Phosphate [cytosol]
   Genes: k141_2010_45

139. Phosphatidylglycerol transport via ABC system (n-C18:1, periplasm)
   ATP [cytosol] + H2O [cytosol] + Phosphatidylglycerol (dioctadec-11-enoyl, n-C18:1) [cytosol] -> ADP [cytosol] + H+ [cytosol] + Phosphatidylglycerol (dioctadec-11-enoyl, n-C18:1) [periplasm] + Phosphate [cytosol]
   Genes: k141_2010_45

140. Phosphatidylglycerophosphate transport via ABC system (n-C12:0, periplasm)
   ATP [cytosol] + H2O [cytosol] + Phosphatidylglycerophosphate (didodecanoyl, n-C12:0) [cytosol] -> ADP [cytosol] + H+ [cytosol] + Phosphatidylglycerophosphate (didodecanoyl, n-C12:0) [periplasm] + Phosphate [cytosol]
   Genes: k141_2010_45

141. Phosphatidylglycerophosphate transport via ABC system (n-C14:0, periplasm)
   ATP [cytosol] + H2O [cytosol] + Phosphatidylglycerophosphate (ditetradecanoyl, n-C14:0) [cytosol] -> ADP [cytosol] + H+ [cytosol] + Phosphatidylglycerophosphate (ditetradecanoyl, n-C14:0) [periplasm] + Phosphate [cytosol]
   Genes: k141_2010_45

142. Phosphatidylglycerophosphate transport via ABC system (n-C14:1, periplasm)
   ATP [cytosol] + H2O [cytosol] + Phosphatidylglycerophosphate (ditetradec-7-enoyl, n-C14:1) [cytosol] -> ADP [cytosol] + H+ [cytosol] + Phosphatidylglycerophosphate (ditetradec-7-enoyl, n-C14:1) [periplasm] + Phosphate [cytosol]
   Genes: k141_2010_45

143. Phosphatidylglycerophosphate transport via ABC system (n-C16:0, periplasm)
   ATP [cytosol] + H2O [cytosol] + Phosphatidylglycerophosphate (dihexadecanoyl, n-C16:0) [cytosol] -> ADP [cytosol] + H+ [cytosol] + Phosphatidylglycerophosphate (dihexadecanoyl, n-C16:0) [periplasm] + Phosphate [cytosol]
   Genes: k141_2010_45

144. Phosphatidylglycerophosphate transport via ABC system (n-C16:1, periplasm)
   ATP [cytosol] + H2O [cytosol] + Phosphatidylglycerophosphate (dihexadec-9-enoyl, n-C16:1) [cytosol] -> ADP [cytosol] + H+ [cytosol] + Phosphatidylglycerophosphate (dihexadec-9-enoyl, n-C16:1) [periplasm] + Phosphate [cytosol]
   Genes: k141_2010_45

145. Phosphatidylglycerophosphate transport via ABC system (n-C18:0, periplasm)
   ATP [cytosol] + H2O [cytosol] + Phosphatidylglycerophosphate (dioctadecanoyl, n-C18:0) [cytosol] -> ADP [cytosol] + H+ [cytosol] + Phosphatidylglycerophosphate (dioctadecanoyl, n-C18:0) [periplasm] + Phosphate [cytosol]
   Genes: k141_2010_45

146. Phosphatidylglycerophosphate transport via ABC system (n-C18:1, periplasm)
   ATP [cytosol] + H2O [cytosol] + Phosphatidylglycerophosphate (dioctadec-11-enoyl, n-C18:1) [cytosol] -> ADP [cytosol] + H+ [cytosol] + Phosphatidylglycerophosphate (dioctadec-11-enoyl, n-C18:1) [periplasm] + Phosphate [cytosol]
   Genes: k141_2010_45

147. Protoheme transport via ABC system  periplasm to cytosol
   ATP [cytosol] + H2O [cytosol] + Protoheme [periplasm] -> ADP [cytosol] + H+ [cytosol] + Protoheme [cytosol] + Phosphate [cytosol]
   Genes: k141_1259_54 and k141_1661_13

148. Phosphate transport in via three Na+ symporter (periplasm)
   3 Sodium [periplasm] + Phosphate [periplasm] -> 3 Sodium [cytosol] + Phosphate [cytosol]
   Genes: k141_721_22

149. Inorganic diphosphatase (one proton translocation) (periplasm), EC 3.6.1.1
   H2O [cytosol] + Diphosphate [cytosol] -> H+ [periplasm] + 2 Phosphate [cytosol]
   Genes: k141_1192_34

150. H+/Propionate symporter (periplasm)
   H+ [periplasm] + Propionate (n-C3:0) [periplasm] -> H+ [cytosol] + Propionate (n-C3:0) [cytosol]

151. Propanol transport in via proton symport (periplasm)
   H+ [periplasm] + 1-Propanol [periplasm] -> H+ [cytosol] + 1-Propanol [cytosol]

152. L-Prolinylglycine (Pro-Gly) transport via ABC system (periplasm)
   ATP [cytosol] + H2O [cytosol] + L-Prolinylglycine [periplasm] -> ADP [cytosol] + H+ [cytosol] + Phosphate [cytosol] + L-Prolinylglycine [cytosol]
   Genes: k141_475_24

153. L-proline transport via ABC system (periplasm)
   ATP [cytosol] + H2O [cytosol] + L-Proline [periplasm] -> ADP [cytosol] + H+ [cytosol] + Phosphate [cytosol] + L-Proline [cytosol]
   Genes: k141_2017_21 or k141_475_6 or (k141_1236_98 and k141_2017_21) or (k141_2017_21 and k141_2017_22)

154. Putrescine transport via ABC system (periplasm), EC 3.6.3.31
   ATP [cytosol] + H2O [cytosol] + Putrescine [periplasm] -> ADP [cytosol] + H+ [cytosol] + Phosphate [cytosol] + Putrescine [cytosol]
   Genes: k141_1305_13 or (k141_1305_13 and k141_1305_15) or (k141_1305_15 and k141_968_15) or (k141_1305_13 and k141_1305_14 and k141_1305_15) or (k141_1305_14 and k141_1305_15 and k141_968_15)

155. Putrescine transport in via proton symport
   H+ [periplasm] + Putrescine [periplasm] -> H+ [cytosol] + Putrescine [cytosol]
   Genes: k141_924_66

156. Pyruvate reversible transport via proton symport (periplasm)
   H+ [periplasm] + Pyruvate [periplasm] -> H+ [cytosol] + Pyruvate [cytosol]

157. P methyltoluene passive diffusion
   P-methyltoluene [periplasm] -> P-methyltoluene [cytosol]

158. R 3 Hydroxy acid transport diffusion C70   periplasm
   3 hydroxyheptanoic acid [periplasm] <-> 3 hydroxyheptanoic acid [cytosol]

159. R 3 Hydroxyphenyl acid transport diffusion C50   periplasm
   3 Hydroxy 5 phenylpentanoic acic [periplasm] <-> 3 Hydroxy 5 phenylpentanoic acic [cytosol]

160. R 3 Hydroxyphenyl acid transport diffusion C60   periplasm
   3 Hydroxy 6 phenylhexanoic acid [periplasm] <-> 3 Hydroxy 6 phenylhexanoic acid [cytosol]

161. R 3 Hydroxyphenyl acid transport diffusion C70   periplasm
   3 Hydroxy 7 phenylheptanoic acid [periplasm] <-> 3 Hydroxy 7 phenylheptanoic acid [cytosol]

162. R 3 Hydroxyphenyl acid transport diffusion C80   periplasm
   3 Hydroxy 8 phenyloctanoic acid [periplasm] <-> 3 Hydroxy 8 phenyloctanoic acid [cytosol]

163. D-ribose transport via ABC system (periplasm), EC 3.6.3.17
   ATP [cytosol] + H2O [cytosol] + D-Ribose [periplasm] -> ADP [cytosol] + H+ [cytosol] + Phosphate [cytosol] + D-Ribose [cytosol]
   Genes: k141_1072_13 or k141_912_23 or (k141_1072_13 and k141_912_23)

164. L-rhamnose transport via proton symport (periplasm)
   H+ [periplasm] + L-Rhamnose [periplasm] -> H+ [cytosol] + L-Rhamnose [cytosol]
   Genes: k141_1220_27

165. Salmochelin S4 transport via ABC system periplasm
   ATP [cytosol] + H2O [cytosol] + Salmochelin-S4 [cytosol] -> ADP [cytosol] + H+ [cytosol] + Phosphate [cytosol] + Salmochelin-S4 [periplasm]
   Genes: k141_2010_45

166. Sulfite transport via ABC system (periplasm)
   ATP [cytosol] + H2O [cytosol] + Sulfite [periplasm] -> ADP [cytosol] + H+ [cytosol] + Phosphate [cytosol] + Sulfite [cytosol]
   Genes: k141_1042_28 or (k141_1305_15 and k141_475_6)

167. Sulfate transport via sodium symport
   Sodium [periplasm] + Sulfate [periplasm] -> Sodium [cytosol] + Sulfate [cytosol]
   Genes: k141_411_32

168. Spermidine transport via ABC system (periplasm), EC 3.6.3.31
   ATP [cytosol] + H2O [cytosol] + Spermidine [periplasm] -> ADP [cytosol] + H+ [cytosol] + Phosphate [cytosol] + Spermidine [cytosol]
   Genes: k141_1305_13 or (k141_1305_13 and k141_1305_15) or (k141_1305_13 and k141_1305_14 and k141_1305_15)

169. Sucrose transport via PEP:Pyr  (periplasm)
   Phosphoenolpyruvate [cytosol] + Sucrose [periplasm] -> Pyruvate [cytosol] + Sucrose 6-phosphate [cytosol]
   Genes: k141_828_52

170. D-tartrate transport via proton symport (3 H) (periplasm)
   3 H+ [periplasm] + D-tartrate [periplasm] -> 3 H+ [cytosol] + D-tartrate [cytosol]
   Genes: k141_1259_95

171. Taurine transport via ABC system (periplasm), EC 3.6.3.36
   ATP [cytosol] + H2O [cytosol] + Taurine [periplasm] -> ADP [cytosol] + H+ [cytosol] + Phosphate [cytosol] + Taurine [cytosol]
   Genes: k141_1849_5

172. Thymidine transport in via proton symport (periplasm)
   H+ [periplasm] + Thymidine [periplasm] -> H+ [cytosol] + Thymidine [cytosol]
   Genes: k141_1849_21

173. L-threonine transport via ABC system (periplasm)
   ATP [cytosol] + H2O [cytosol] + L-Threonine [periplasm] -> ADP [cytosol] + H+ [cytosol] + Phosphate [cytosol] + L-Threonine [cytosol]
   Genes: k141_475_8

174. Trinitrotoluene transport via diffusion  periplasm to cytosol  irreversible
   2 4 6 Trinitrotoluene [periplasm] -> 2 4 6 Trinitrotoluene [cytosol]

175. Toluene transport in via proton symport
   H+ [periplasm] + Toluene [periplasm] -> H+ [cytosol] + Toluene [cytosol]

176. Trehalose transport via PEP:Pyr PTS (periplasm), EC 2.7.1.69
   Phosphoenolpyruvate [cytosol] + Trehalose [periplasm] -> Pyruvate [cytosol] + Alpha,alpha'-Trehalose 6-phosphate [cytosol]
   Genes: k141_828_52

177. Tetracycline transport
   H+ [periplasm] + Tetracycline [periplasm] -> H+ [cytosol] + Tetracycline [cytosol]

178. Uric acid transporter
   H+ [periplasm] + Urate [periplasm] -> H+ [cytosol] + Urate [cytosol]
   Genes: k141_559_79

179. Uracil transport in via proton symport (periplasm)
   H+ [periplasm] + Uracil [periplasm] -> H+ [cytosol] + Uracil [cytosol]
   Genes: k141_559_79

180. Urea transport via facilitate diffusion (periplasm)
   Urea [periplasm] <-> Urea [cytosol]
   Genes: k141_503_2

181. Uridine transport in via proton symport (periplasm)
   H+ [periplasm] + Uridine [periplasm] -> H+ [cytosol] + Uridine [cytosol]
   Genes: k141_1849_21

182. L-valine transport via ABC system (periplasm)
   ATP [cytosol] + H2O [cytosol] + L-Valine [periplasm] -> ADP [cytosol] + H+ [cytosol] + Phosphate [cytosol] + L-Valine [cytosol]
   Genes: k141_1026_30 or k141_475_6 or k141_475_8 or (k141_14_134 and k141_475_8)

183. Xanthine transport in via proton symport (periplasm)
   H+ [periplasm] + Xanthine [periplasm] -> H+ [cytosol] + Xanthine [cytosol]
   Genes: k141_559_79

184. Xanthine reversible transport (periplasm)
   Xanthine [periplasm] <-> Xanthine [cytosol]

185. Xanthosine transport via proton symport (periplasm)
   H+ [periplasm] + Xanthosine [periplasm] -> H+ [cytosol] + Xanthosine [cytosol]
   Genes: k141_1849_21

186. D-xylose transport via ABC system (periplasm)
   ATP [cytosol] + H2O [cytosol] + D-Xylose [periplasm] -> ADP [cytosol] + H+ [cytosol] + Phosphate [cytosol] + D-Xylose [cytosol]
   Genes: k141_1259_91

187. D-xylose transport in via proton symport (periplasm)
   H+ [periplasm] + D-Xylose [periplasm] -> H+ [cytosol] + D-Xylose [cytosol]
   Genes: k141_1220_89 or k141_1795_124 or k141_1810_2

188. L-arabinose transport via ABC system (periplasm), EC 3.6.3.17
   L-Arabinose [periplasm] + ATP [cytosol] + H2O [cytosol] -> ADP [cytosol] + L-Arabinose [cytosol] + H+ [cytosol] + Phosphate [cytosol]
   Genes: k141_14_134

189. L-arabinose transport via proton antiport (periplasm)
   L-Arabinose [cytosol] + H+ [periplasm] -> L-Arabinose [periplasm] + H+ [cytosol]
   Genes: k141_96_1

190. L-arabinose transport via proton symport (periplasm)
   L-Arabinose [periplasm] + H+ [periplasm] -> L-Arabinose [cytosol] + H+ [cytosol]
   Genes: k141_1220_89

191. Arsenate reversible transport via symport (periplasm)
   Arsenate [periplasm] + H+ [periplasm] -> Arsenate [cytosol] + H+ [cytosol]
   Genes: k141_1259_12

192. Arsenate transporter via sodium antiport (periplasm)
   Arsenate [cytosol] + Sodium [periplasm] -> Arsenate [periplasm] + Sodium [cytosol]
   Genes: k141_1362_27

193. Lysine/Cadaverine antiporter (periplasm)
   1,5-Diaminopentane [cytosol] + H+ [periplasm] + L-Lysine [periplasm] -> 1,5-Diaminopentane [periplasm] + H+ [cytosol] + L-Lysine [cytosol]

194. L-lysine transport out via proton antiport (cytoplasm to periplasm)
   H+ [periplasm] + L-Lysine [cytosol] -> H+ [cytosol] + L-Lysine [periplasm]
   Genes: k141_1661_45

195. L-lysine transport via ABC system (periplasm), EC 3.6.3.21
   ATP [cytosol] + H2O [cytosol] + L-Lysine [periplasm] -> ADP [cytosol] + H+ [cytosol] + L-Lysine [cytosol] + Phosphate [cytosol]
   Genes: k141_1252_20 or k141_14_15 or k141_1849_25 or k141_968_15

196. Cadmium (Cd+2) transport out via proton antiport (periplasm)
   Cadmium [cytosol] + H+ [periplasm] + Potassium [periplasm] -> Cadmium [periplasm] + H+ [cytosol] + Potassium [cytosol]
   Genes: k141_1026_26 or (k141_1026_26 and k141_1026_27) or (k141_1026_26 and k141_895_16) or (k141_1026_26 and k141_1026_27 and k141_895_16)

197. Ammonium transport out via K+ antiport (periplasm)
   Potassium [cytosol] + Ammonium [periplasm] -> Potassium [periplasm] + Ammonium [cytosol]
   Genes: k141_14_167

198. Cobalt transport out via proton antiporter (periplasm)
   Co2+ [cytosol] + H+ [periplasm] + Potassium [periplasm] -> Co2+ [periplasm] + H+ [cytosol] + Potassium [cytosol]
   Genes: k141_1026_26 or (k141_1026_26 and k141_1026_27) or (k141_1026_26 and k141_895_16) or (k141_1026_26 and k141_1026_27 and k141_895_16)

199. Iron(II) transport out via antiport (periplasm)
   Fe2+ [cytosol] + H+ [periplasm] + Potassium [periplasm] -> Fe2+ [periplasm] + H+ [cytosol] + Potassium [cytosol]
   Genes: k141_1026_26 or (k141_1026_26 and k141_1026_27) or (k141_1026_26 and k141_895_16) or (k141_1026_26 and k141_1026_27 and k141_895_16)

200. Iron (II) transport via ABC system (GTP) (periplasm)
   Fe2+ [periplasm] + GTP [cytosol] + H2O [cytosol] -> Fe2+ [cytosol] + GDP [cytosol] + H+ [cytosol] + Phosphate [cytosol]
   Genes: k141_1259_121

201. H+/K+ gastric/non-gastric P-ATPase and ABC ATPase (periplasm), EC 3.6.3.10, 3.6.3.12
   ATP [cytosol] + H2O [cytosol] + Potassium [periplasm] -> ADP [cytosol] + H+ [periplasm] + Potassium [cytosol] + Phosphate [cytosol]
   Genes: k141_2017_16 and k141_2017_17

202. Nickel transport out via antiport (periplasm)
   H+ [periplasm] + Potassium [periplasm] + Nickel [cytosol] -> H+ [cytosol] + Potassium [cytosol] + Nickel [periplasm]
   Genes: k141_1026_26 or (k141_1026_26 and k141_1026_27) or (k141_1026_26 and k141_895_16) or (k141_1026_26 and k141_1026_27 and k141_895_16)

203. Zinc transport out via antiport (periplasm)
   H+ [periplasm] + Potassium [periplasm] + Zinc [cytosol] -> H+ [cytosol] + Potassium [cytosol] + Zinc [periplasm]
   Genes: k141_1026_26 or (k141_1026_26 and k141_1026_27) or (k141_1026_26 and k141_895_16) or (k141_1026_26 and k141_1026_27 and k141_895_16)

204. D-carnitine transport via ABC system (periplasm)
   ATP [cytosol] + D-Carnitine [periplasm] + H2O [cytosol] -> ADP [cytosol] + D-Carnitine [cytosol] + H+ [cytosol] + Phosphate [cytosol]
   Genes: k141_2017_21 and k141_2017_22

205. L-carnitine/D-carnitine antiporter (periplasm)
   D-Carnitine [cytosol] + L-Carnitine [periplasm] -> D-Carnitine [periplasm] + L-Carnitine [cytosol]

206. Chromate transport via ABC system (periplasm)
   ATP [cytosol] + Chromate [periplasm] + H2O [cytosol] -> ADP [cytosol] + Chromate [cytosol] + H+ [cytosol] + Phosphate [cytosol]
   Genes: k141_1042_28 or (k141_1305_15 and k141_475_6)

207. Chromate transport out via proton antiport (cytoplasm to periplasm)
   Chromate [cytosol] + H+ [periplasm] -> Chromate [periplasm] + H+ [cytosol]
   Genes: k141_1357_25

208. L-cysteine export via ABC system (cytoplasm to periplasm), EC 3.6.3.21
   ATP [cytosol] + L-Cysteine [cytosol] + H2O [cytosol] -> ADP [cytosol] + L-Cysteine [periplasm] + H+ [cytosol] + Phosphate [cytosol]
   Genes: k141_624_65 or (k141_2010_45 and k141_475_24) or (k141_2010_45 and k141_912_48)

209. L-cysteine uptake via ABC system (periplasm), EC 3.6.3.21
   ATP [cytosol] + L-Cysteine [periplasm] + H2O [cytosol] -> ADP [cytosol] + L-Cysteine [cytosol] + H+ [cytosol] + Phosphate [cytosol]
   Genes: k141_1042_28 or k141_475_6

210. D-arabinose transport via proton symport (periplasm)
   D Arabinose [periplasm] + H+ [periplasm] -> D Arabinose [cytosol] + H+ [cytosol]
   Genes: k141_1220_89

211. D-arabinose transport via proton antiport (periplasm)
   D Arabinose [cytosol] + H+ [periplasm] -> D Arabinose [periplasm] + H+ [cytosol]
   Genes: k141_96_1

212. Glycine betaine transport via ABC system (periplasm)
   ATP [cytosol] + Glycine betaine [periplasm] + H2O [cytosol] -> ADP [cytosol] + Glycine betaine [cytosol] + H+ [cytosol] + Phosphate [cytosol]
   Genes: k141_1236_97 or k141_2017_21 or (k141_1236_97 and k141_1236_98) or (k141_1236_97 and k141_2017_22) or (k141_1236_98 and k141_2017_21) or (k141_2017_21 and k141_2017_22) or (k141_1236_97 and k141_2017_22 and k141_2017_23)

213. Glycine betaine transport via proton antiport (periplasm)
   Glycine betaine [cytosol] + H+ [periplasm] -> Glycine betaine [periplasm] + H+ [cytosol]

214. Glycine transport in via sodium symport (periplasm)
   Glycine [periplasm] + Sodium [periplasm] -> Glycine [cytosol] + Sodium [cytosol]
   Genes: k141_1555_41

215. Glycine transport via facillitated diffusion
   Glycine [cytosol] <-> Glycine [periplasm]
   Genes: k141_503_2

216. Guanosine transport in via proton symport (periplasm)
   Guanosine [periplasm] + H+ [periplasm] -> Guanosine [cytosol] + H+ [cytosol]
   Genes: k141_1849_21

217. Guanosine transport out via proton antiport (periplasm)
   Guanosine [cytosol] + H+ [periplasm] -> Guanosine [periplasm] + H+ [cytosol]
   Genes: k141_597_1

218. Inosine transport in via proton symport (periplasm)
   H+ [periplasm] + Inosine [periplasm] -> H+ [cytosol] + Inosine [cytosol]
   Genes: k141_1849_21

219. Inosine transport out via proton antiport (perisplasm)
   H+ [periplasm] + Inosine [cytosol] -> H+ [cytosol] + Inosine [periplasm]
   Genes: k141_597_1

220. Melibiose transport in via symport (periplasm)
   H+ [periplasm] + Melibiose [periplasm] -> H+ [cytosol] + Melibiose [cytosol]
   Genes: k141_1810_2

221. Melibiose transport in via antiport (periplasm)
   H+ [periplasm] + Melibiose [cytosol] -> H+ [cytosol] + Melibiose [periplasm]
   Genes: k141_96_1

222. Manganese transport in via permease (no H+)
   Manganese [cytosol] -> Manganese [periplasm]
   Genes: k141_911_21

223. Manganese (Mn+2) transport in via proton symport (periplasm)
   H+ [periplasm] + Manganese [periplasm] -> H+ [cytosol] + Manganese [cytosol]
   Genes: k141_1259_48 or k141_2132_5